Halomonas_elongata_DL7_SEED_model (elenagasl/regolith-fertilization-models): Propanoate metabolism
Organism: Halomonas elongata
9 reactions and 11 genes.
The model file names no subsystems; reactions are grouped by the subsystem or pathway that their identifiers have in BiGG, VMH, KEGG or MetaCyc, so a group may be only a fragment of its pathway.

1. 2S 3R 3 hydroxybutane 1 2 3 tricarboxylate pyruvate lyase succinate forming (rxn00289_c0), EC 4.1.3.30
   Methylisocitrate ⇌ Pyruvate + Succinate  (cytosol_0)
   Genes: fig|2746.29.peg.798

2. Malonyl CoA pyruvate carboxytransferase (rxn00258_c0), EC 2.1.3.1
   Pyruvate + Malonyl-CoA ⇌ Acetyl-CoA + Oxaloacetate  (cytosol_0)
   Genes: fig|2746.29.peg.65

3. (S)-2-Methyl-3-oxopropanoyl-CoA:pyruvate carboxyltransferase (rxn00678_c0), EC 2.1.3.1
   Pyruvate + D-methylmalonyl-CoA ⇌ Oxaloacetate + Propionyl-CoA  (cytosol_0)
   Genes: fig|2746.29.peg.65

4. propanoyl CoA oxaloacetate C propanoyltransferase thioester hydrolysing 1 carboxyethyl forming (rxn00679_c0), EC 2.3.3.5, 4.1.3.31
   H2O + Oxaloacetate + Propionyl-CoA → CoA + H+ + 2-Methylcitrate  (cytosol_0)
   Genes: fig|2746.29.peg.799

5. 2-Hydroxybutane-1,2,3-tricarboxylate hydro-lyase (rxn03060_c0), EC 4.2.1.79
   2-Methylcitrate ⇌ H2O + cis-2-Methylaconitate  (cytosol_0)
   Genes: fig|2746.29.peg.800 or fig|2746.29.peg.1998

6. (2S,3R)-3-Hydroxybutane-1,2,3-tricarboxylate hydro-lyase (rxn03061_c0), EC 4.2.1.99
   Methylisocitrate ⇌ H2O + cis-2-Methylaconitate  (cytosol_0)
   Genes: fig|2746.29.peg.3113 or fig|2746.29.peg.1591

7. 3 oxopropanoate NADP plus oxidoreductase CoA malonylating (rxn00532_c0), EC 1.2.1.-, 1.2.1.18, 1.2.1.75
   NADP + CoA + 3-Oxopropanoate ⇌ NADPH + H+ + Malonyl-CoA  (cytosol_0)
   Genes: fig|2746.29.peg.1356

8. glycerone phosphate phosphate lyase methylglyoxal forming (rxn00748_c0), EC 4.2.3.3
   Glycerone-phosphate → Phosphate + 2-Oxopropanal  (cytosol_0)
   Genes: fig|2746.29.peg.3614

9. 2-Hydroxybutyrate:NAD+ oxidoreductase (rxn00741_c0), EC 1.1.1.27
   NAD + 2-Hydroxybutyrate ⇌ NADH + H+ + 2-Oxobutyrate  (cytosol_0)
   Genes: fig|2746.29.peg.234 or fig|2746.29.peg.154